One subsystem of AGORA2 Escherichia coli G58 1, a genome-scale metabolic model of Escherichia coli G58 1, version 2.01: 10 reactions and 12 genes.

- (S)-3-hydroxybutanoyl-CoA(4-) <-> (R)-3-hydroxybutanoyl-CoA(4-) in the cytosol. (S)-3-Hydroxybutanoyl-coa[c] 3-epimerase (EC 5.1.2.3), encoded by (BE95_RS09800 or BE95_RS02810) or (BE95_RS09800 or BE95_RS02810).
- Acetoacetyl-CoA + Acetate <-> Acetoacetate + Acetyl-CoA in the cytosol. Acetyl-CoA:acetoacetyl-CoA transferase, reversible (EC 2.8.3.8), encoded by (BE95_RS12755 or BE95_RS10390) and (BE95_RS12755 or BE95_RS10385).
- (R)-3-hydroxybutyrate + NAD+ <-> Acetoacetate + H+ + NADH in the cytosol. (R)-3-Hydroxybutanoate:NAD+ oxidoreductase (EC 1.1.1.30), encoded by BE95_RS08085.
- Acetate + Butanoyl-CoA <-> Acetyl-CoA + Butyrate in the cytosol. Acetyl-CoA:butyrate-CoA transferase, reversible (EC 2.8.3.8), encoded by (BE95_RS10385 or BE95_RS12755) and (BE95_RS10390 or BE95_RS12755).
- FAD + glutaryl-CoA(5-) + H+ -> crotonoyl-CoA(4-) + CO2 + FADH2 in the cytosol. glutaryl-CoA dehydrogenase (EC 1.3.8.6), no gene assigned.
- crotonoyl-CoA(4-) + H+ + NADH <-> Butanoyl-CoA + NAD+ in the cytosol. acyl-CoA dehydrogenase (butanoyl-CoA) (EC 1.3.8.1), encoded by BE95_RS19760.
- Hydroxymethylglutaryl-CoA -> Acetoacetate + Acetyl-CoA in the cytosol. Hydroxymethylglutaryl-CoA lyase (EC 4.1.3.4), encoded by BE95_RS00640 or WP_001381610.1.
- D-Malate + NAD+ -> CO2 + NADH + Pyruvate in the cytosol. malate decarboxylating oxidoreductase (decarboxylating) (EC 1.1.1.83), encoded by BE95_RS12245 and BE95_RS12245.
- H2O + NAD+ + Succinic semialdehyde <-> 2 H+ + NADH + Succinate in the cytosol. succinate-semialdehyde dehydrogenase (NAD), reversible (EC 1.2.1.16, 1.2.1.24), encoded by BE95_RS13535.
- H2O + NADP+ + Succinic semialdehyde <-> 2 H+ + NADPH + Succinate in the cytosol. succinate-semialdehyde dehydrogenase (NADP), reversible (EC 1.2.1.16), encoded by BE95_RS08445.

Subsystem: Butanoate metabolism